A KEGG organism pathway
Organism: Brevibacterium aurantiacum (Prokaryotes > Bacteria > Actinomycetota > Brevibacterium)
Derived from the reference map by orthology, which does not show that the pathway is active here.

Reaction sequence 1 (genes listed for only part of it)
(1) Sulfate => Adenylyl sulfate. ATP + Sulfate <=> Diphosphate + Adenylyl sulfate (R00529, EC 2.7.7.4). Catalysed by sulfate adenylyltransferase subunit 1: BLSMQ_1184; sulfate adenylyltransferase subunit 2: BLSMQ_1183.
(2) Adenylyl sulfate => 3'-Phosphoadenylyl sulfate. Reaction R00509. No gene is listed for this step.
(3) 3'-Phosphoadenylyl sulfate => Sulfite. Thioredoxin + 3'-Phosphoadenylyl sulfate <=> Thioredoxin disulfide + Sulfite + Adenosine 3',5'-bisphosphate (R02021, EC 1.8.4.8). Catalysed by phosphoadenosine phosphosulfate reductase: BLSMQ_1182.
(4) Sulfite => Hydrogen sulfide. Hydrogen sulfide + 6 Oxidized ferredoxin + 3 H2O <=> Sulfite + 6 Reduced ferredoxin + 6 H+ (R00859, EC 1.8.7.1). Catalysed by sulfite reductase (ferredoxin): BLSMQ_1181.

Further reactions
Hydrogen sulfide => L-Cysteine. O-Acetyl-L-serine + Hydrogen sulfide <=> L-Cysteine + Acetate (R00897, EC 2.5.1.47). Catalysed by cysteine synthase: BLSMQ_2671.

The pathway described above: Sulfur cycle - Brevibacterium aurantiacum
KEGG pathway blin01320
Class: Pathway map

Sulfur is one of the six most common chemical elements CHNOPS that constitute living organisms. This map shows a biogeochemical cycle of sulfur compounds and how different microorganisms are responsible for chemical transformations under different environments including atmospheric, hydrospheric and lithospheric environments. Details of chemical reactions and responsible enzymes are shown in map00920 for Sulfur metabolism. Here chemical transformations are represented by KEGG modules, including sulfur reduction from elemental sulfur to hydrogen sulfide by sulfur-reducing bacteria and archaea, sulfide oxidation from hydrogen sulfide to elemental sulfur by sulfur-oxidizing phototrophs, sulfur oxidataion from thiosulfate to sulfate by sulfur-oxidizing chemotrophs, dissimilatory sulfate reduction by sulfate-reducing bacteria and archaea, and assimilatory sulfate reduction by both prokaryotes and eukaryotes excluding animals.

Modules complete in this genome
Cysteine biosynthesis, serine => cysteine (M00021)
